Organism: Saccharomyces cerevisiae
Category: Metabolite Pathway / Metabolic

## Summary
The biosynthesis of cardiolipin (CL) begins in the endoplasmic reticulum. Glycerone phosphate interacts with an NADPH resulting in the release of NADP and glycerol 3-phosphate. Glycerol 3-phosphate reacts with glycerol-3-phosphate O-acyltransferase resulting in the release of 1-acyl-sn-glycerol 3-phosphate (lysophosphatidic acid or LysoPA). The resulting compound reacts with an acyl-CoA via lysophosphatidate acyltransferase, resulting in the release of a phosphatidic acid (PA or 1,2-diacyl-sn-glycerol 3-phosphate). Phosphatidic acid is transported to the mitochondrial outer membrane. Once in, it gets transported into the mitochondrial inner membrane. The phosphatidic acid reacts with cytidine triphosphate through a phosphatidate cytidyltransferase resulting in the release of a CDP-diacylglycerol (CDP-DG). The resulting compound reacts with a glycerol 3-phosphate through a CDP-diacylglycerol-glycerol-3-phosphate 3-phosphatidyltransferase resulting in the release of cytidine monophosphate and phosphatidylglycerophosphate (PGP). PGP reacts with phosphatidylglycerophosphatase GEP4 resulting in the release of phosphatidylglycerol (PG). PG reacts with a CDP-DG through a cardiolipin synthase resulting in the release of CL and cytidine monophosphate. Cardiolipin remodelling begins with the removal of an acyl chain to form 1-monolysocardiolipin (1-MLCL) via the lipase Cld1p. This is followed by the enzyme Taz1p transferring an acyl chain from a phospholipid (e.g. phosphatidylcholine) to reform cardiolipin.

## Steps
1. Hydrogen Ion + Glycerone phosphate + NADPH => NADP + Glycerol 3-phosphate
2. (2E)-Hexadecenoyl-CoA + Glycerol 3-phosphate => Coenzyme A + 1-palmitoylglycerol 3-phosphate; catalyst: Glycerol-3-phosphate O-acyltransferase (GPT2, SCT1)
3. Palmityl-CoA + 1-palmitoylglycerol 3-phosphate => Coenzyme A + PA(10:0/15:0); catalyst: oleoyl-CoA: lysophosphatidate acyltransferase (LOA1, ALE1, TGL4, SLC1, TGL5)
4. Transport: PA(10:0/15:0) [Endoplasmic Reticulum] => PA(10:0/15:0) [Mitochondrial Outer Membrane]; transporter: ERMES COMPLEX (MMM1, MDM12, MDM10, MDM34)
5. Transport: PA(10:0/15:0) [Mitochondrial Outer Membrane] => PA(10:0/15:0) [Inner Membrane]; transporter: Ups1/Mdm35p heterodimer (UPS1, MDM35)
6. PA(10:0/15:0) + Cytidine triphosphate + Hydrogen Ion => CDP-DG(10:0/15:0) + Pyrophosphate; catalyst: Phosphatidate cytidylyltransferase (CDS1, TAM41); EC 2.7.7.41
7. CDP-DG(10:0/15:0) + Glycerol 3-phosphate => Cytidine monophosphate + PGP(16:0/16:0) + Hydrogen Ion; catalyst: CDP-diacylglycerol--glycerol-3-phosphate 3-phosphatidyltransferase (PGS1); EC 2.7.8.5
8. Water + PGP(16:0/16:0) => PG(16:0/16:0) + Phosphate; catalyst: Phosphatidylglycerophosphatase GEP4, mitochondrial (GEP4); EC 3.1.3.27
9. PG(16:0/16:0) + CDP-DG(18:0/27:1(11Z)) => Cytidine monophosphate + CL(10:0/15:0/18:0/27:1(11Z)) + Hydrogen Ion; catalyst: Cardiolipin synthase (CMP-forming) (CRD1); EC 2.7.8.41
10. CL(10:0/15:0/18:0/27:1(11Z)) => CL(10:0/15:0/18:0/27:1(11Z)) (the change is not specified)
11. CL(10:0/15:0/18:0/27:1(11Z)) => 1-MLCL(0:0/10:0/15:0/18:0); catalyst: lipase Cldp1 (CENPK1137D_3078)
12. 1-MLCL(0:0/10:0/15:0/18:0) => 2-MLCL(10:0/15:0/18:0/0:0)
13. 2-MLCL(10:0/15:0/18:0/0:0) => 2-MLCL(10:0/15:0/18:0/0:0) (the change is not specified)
14. 2-MLCL(10:0/15:0/18:0/0:0) => CL(10:0/15:0/18:0/27:1(11Z)); catalyst: transacylase Taz1p (CENPK1137D_1833)

## Proteins
Glycerol-3-phosphate O-acyltransferase 2 (GPT2, P36148); Glycerol-3-phosphate O-acyltransferase 1 (SCT1, P32784); acyl-CoA:lyso-phospholipid acyltransferase (ALE1, Q08548); Probable 1-acyl-sn-glycerol-3-phosphate acyltransferase (SLC1, P33333); Lipase 4 (TGL4, P36165); Lysophosphatidic acid:oleoyl-CoA acyltransferase 1 (LOA1, Q06508); Lipase 5 (TGL5, Q12043); CDP-diacylglycerol--glycerol-3-phosphate 3-phosphatidyltransferase (PGS1, P25578); Phosphatidate cytidylyltransferase, mitochondrial (TAM41, P53230); Phosphatidylglycerophosphatase GEP4, mitochondrial (GEP4, P38812); Protein UPS1, mitochondrial (UPS1, Q05776); Mitochondrial distribution and morphology protein 34 (MDM34, P53083); Phosphatidate cytidylyltransferase (CDS1, P38221); Mitochondrial distribution and morphology protein 35 (MDM35, O60200); Maintenance of mitochondrial morphology protein 1 (MMM1, P41800); Mitochondrial distribution and morphology protein 10 (MDM10, P18409); Mitochondrial distribution and morphology protein 12 (MDM12, Q92328); Cardiolipin synthase (CMP-forming) (CRD1, Q07560); lipase Cldp1 (CENPK1137D_3078, N1P9W4); transacylase Taz1p (CENPK1137D_1833, N1NWI7)

## Metabolites
(2E)-Hexadecenoyl-CoA; 1-MLCL(0:0/10:0/15:0/18:0); 1-palmitoylglycerol 3-phosphate; 2-MLCL(10:0/15:0/18:0/0:0); CDP-DG(10:0/15:0); CDP-DG(18:0/27:1(11Z)); CL(10:0/15:0/18:0/27:1(11Z)); Coenzyme A; Cytidine monophosphate; Cytidine triphosphate; Glycerol 3-phosphate; Glycerone phosphate; Hydrogen Ion; NADP; NADPH; PA(10:0/15:0); PG(16:0/16:0); PGP(16:0/16:0); Palmityl-CoA; Phosphate; Pyrophosphate; Water

## References
PMID 8196651, PMID 7961476, PMID 15210723, PMID 7476212, PMID 8789261, PMID 9169874, PMID 11544256, PMID 8196765, PMID 24374639, PMID 7608137, PMID 1332308, PMID 8972579, PMID 8203164

Pathway: Cardiolipin Biosynthesis CL(10:0/15:0/18:0/27:1(11Z)) (SMP0004037, PW004835)